Path2Models BMID000000140831: Polyketide sugar unit biosynthesis
Organism: Gardnerella vaginalis (strain 409-05)
1 reaction and 2 genes.
The model assigns no subsystems; reactions are grouped by the KEGG pathway of their KEGG reaction, so a group may be only a fragment of its pathway. Arrows are two-way because the pipeline did not curate directions.

1. dTDPglucose 4,6-hydro-lyase, EC 4.2.1.46
   H2O + dTDP-4-dehydro-6-deoxy-alpha-D-glucose <=> dTDP-alpha-D-glucose  (intracellular)
   Genes: HMPREF0424_1177 or MetaCyc_GJPT_1171_MONOMER
   KEGG R06513